# Pentose and glucuronate interconversions - Microbacterium sp. BH-3-3-3
KEGG pathway mih00040
Organism: Microbacterium sp. BH-3-3-3 (Prokaryotes > Bacteria > Actinomycetota > Microbacterium)
Genes are placed on KEGG's reference pathway by orthology. The organism may not use every step.
Class: Metabolism > Carbohydrate metabolism

Reactions
* UDP-glucose <=> UDP-glucuronate. UDP-glucose + H2O + 2 NAD+ <=> UDP-glucuronate + 2 NADH + 2 H+ (R00286, EC 1.1.1.22). Catalysed by UDPglucose 6-dehydrogenase: BJP65_05940.
* D-Xylulose <=> D-Xylulose 5-phosphate. ATP + D-Xylulose <=> ADP + D-Xylulose 5-phosphate (R01639, EC 2.7.1.17). Catalysed by xylulokinase: BJP65_11900.
* D-Glucose 1-phosphate => UDP-glucose. UTP + D-Glucose 1-phosphate <=> Diphosphate + UDP-glucose (R00289, EC 2.7.7.9). Catalysed by UTP--glucose-1-phosphate uridylyltransferase: BJP65_14330.
* D-Fructuronate <=> D-Mannonate. D-Mannonate + NAD+ <=> D-Fructuronate + NADH + H+ (R02454, EC 1.1.1.57). Catalysed by fructuronate reductase: BJP65_07455.
* D-Mannonate <=> 2-Dehydro-3-deoxy-D-gluconate. D-Mannonate <=> 2-Dehydro-3-deoxy-D-gluconate + H2O (R05606, EC 4.2.1.8). Catalysed by mannonate dehydratase: BJP65_07470.
* L-Xylulose <=> L-Xylulose 1-phosphate. ATP + L-Xylulose <=> ADP + L-Xylulose 1-phosphate (R01902, EC 2.7.1.5). Catalysed by rhamnulokinase: BJP65_10940.
* L-Xylulose <=> L-Lyxose (R01906, EC 5.3.1.-). Catalysed by L-rhamnose isomerase / sugar isomerase: BJP65_10930.
* D-Xylose <=> D-Xylulose (R01432, EC 5.3.1.5). Catalysed by xylose isomerase: BJP65_11895.
* Xylitol => D-Xylose. Xylitol + Oxygen <=> D-Xylose + Hydrogen peroxide (R07152, EC 1.1.3.41). Catalysed by alditol oxidase: BJP65_11875.
* 5-Dehydro-4-deoxy-D-glucuronate <=> (4S)-4,6-Dihydroxy-2,5-dioxohexanoate (R04383, EC 5.3.1.17). Catalysed by 4-deoxy-L-threo-5-hexosulose-uronate ketol-isomerase: BJP65_11225.
* 2-Dehydro-3-deoxy-D-gluconate <=> (4S)-4,6-Dihydroxy-2,5-dioxohexanoate. 2-Dehydro-3-deoxy-D-gluconate + NAD+ <=> (4S)-4,6-Dihydroxy-2,5-dioxohexanoate + NADH + H+ (R01542, EC 1.1.1.127). Catalysed by 2-dehydro-3-deoxy-D-gluconate 5-dehydrogenase: BJP65_11220.
* D-Ribulose 5-phosphate <=> D-Xylulose 5-phosphate (R01529, EC 5.1.3.1). Catalysed by ribulose-phosphate 3-epimerase: BJP65_01590.
* L-Arabinose <=> L-Ribulose (R01761, EC 5.3.1.4). Catalysed by L-arabinose isomerase: BJP65_11920.
* L-Ribulose 5-phosphate <=> D-Xylulose 5-phosphate (R05850, EC 5.1.3.4). Catalysed by L-ribulose-5-phosphate 4-epimerase: BJP65_11910.
